C_acetobutylicum (DriesClose/Validation-PaRMMoSaHN): cob(II)yrinate a,c-diamide biosynthesis II (late cobalt incorporation)
Organism: an organism or community that the file does not name
8 reactions and 4 genes.

1. S-Adenosyl-L-methionine:uroporphyrin-III C-methyltransferase, EC 2.1.1.107
   2 S-Adenosyl-L-methionine + UroporphyrinogenIII <=> H+ + 2 S-Adenosyl-homocysteine + Precorrin 2  (cytosol)
   Genes: BCPNCO_00545

2. S-Adenosyl-L-methionine:precorrin-3B C17-methyltransferase, EC 2.1.1.131
   S-Adenosyl-L-methionine + Precorrin 3B <=> 2 H+ + S-Adenosyl-homocysteine + Precorrin 4  (cytosol)
   Genes: BCPNCO_07220

3. S-adenosyl-L-methionine:precorrin-4 C11 methyltransferase, EC 2.1.1.133
   S-Adenosyl-L-methionine + Precorrin 4 <=> H+ + S-Adenosyl-homocysteine + Precorrin 5  (cytosol)
   Genes: BCPNCO_07210

4. precorrin-3B C17-methyltransferase, EC 2.1.1.131
   S-Adenosyl-L-methionine + Cobalt-precorrin 3 <=> S-Adenosyl-homocysteine + Cobalt-precorrin 4  (cytosol)
   Genes: BCPNCO_07220

5. S-adenosyl-L-methionine:uroporphyrinogen-III C-methyltransferase, EC 2.1.1.107
   S-Adenosyl-L-methionine + UroporphyrinogenIII <=> H+ + S-Adenosyl-homocysteine + Precorrin 1  (cytosol)
   Genes: BCPNCO_00545

6. S-adenosyl-L-methionine:precorrin-1 C-methyltransferase, EC 2.1.1.107
   S-Adenosyl-L-methionine + Precorrin 1 <=> S-Adenosyl-homocysteine + Precorrin 2  (cytosol)
   Genes: BCPNCO_00545

7. cobalt-precorrin-4 methyltransferase, EC 2.1.1.133
   S-Adenosyl-L-methionine + Cobalt-precorrin 4 => H+ + S-Adenosyl-homocysteine + Cobalt-precorrin 5  (cytosol)
   Genes: BCPNCO_07210

8. rxn06887, EC 6.3.5.9
   2 H2O + 2 ATP + 2 L-Glutamine + Hydrogenobyrinate => 2 Phosphate + 2 H+ + 2 ADP + 2 L-Glutamate + Hydrogenobyrinate diamide  (cytosol)
   Genes: BCPNCO_07185